Cardiolipin Biosynthesis CL(14:1(9Z)/16:1(9Z)/18:3(9Z,12Z,15Z)/20:4(5Z,8Z,11Z,14Z)) (SMP0097353, PW098376)

Organism: Drosophila melanogaster
Category: Metabolite Pathway / Metabolic

Summary
Cardiolipin (CL) is an important component of the inner mitochondrial membrane where it constitutes about 20% of the total lipid composition. It is essential for the optimal function of numerous enzymes that are involved in mitochondrial energy metabolism (Wikipedia). Cardiolipin biosynthesis occurs mainly in the mitochondria, but there also exists an alternative synthesis route for CDP-diacylglycerol that takes place in the endoplasmic reticulum. This second route may supplement this pathway. All membrane-localized enzymes are coloured dark green in the image. First, dihydroxyacetone phosphate (or glycerone phosphate) from glycolysis is used by the cytosolic enzyme glycerol-3-phosphate dehydrogenase [NAD(+)] to synthesize sn-glycerol 3-phosphate. Second, the mitochondrial outer membrane enzyme glycerol-3-phosphate acyltransferase esterifies an acyl-group to the sn-1 position of sn-glycerol 3-phosphate to form 1-acyl-sn-glycerol 3-phosphate (lysophosphatidic acid or LPA). Third, the enzyme 1-acyl-sn-glycerol-3-phosphate acyltransferase converts LPA into phosphatidic acid (PA or 1,2-diacyl-sn-glycerol 3-phosphate) by esterifying an acyl-group to the sn-2 position of the glycerol backbone. PA is then transferred to the inner mitochondrial membrane to continue cardiolipin synthesis. Fourth, magnesium-dependent phosphatidate cytidylyltransferase catalyzes the conversion of PA into CDP-diacylglycerol. Fifth, CDP-diacylglycerol--glycerol-3-phosphate 3-phosphatidyltransferase synthesizes phosphatidylglycerophosphate (PGP). Sixth, phosphatidylglycerophosphatase and protein-tyrosine phosphatase dephosphorylates PGP to form phosphatidylglycerol (PG). Last, cardiolipin synthase catalyzes the synthesis of cardiolipin by transferring a phosphatidyl group from a second CDP-diacylglycerol to PG. It requires a divalent metal cation cofactor.

Proteins
Phosphatidate cytidylyltransferase (CdsA-RA, B6IDT4); BcDNA.GH07066 (mino, Q9Y137); 1-acyl-sn-glycerol-3-phosphate acyltransferase (Agpat1, Q9VYJ4); Glycerol-3-phosphate dehydrogenase [NAD(+)], cytoplasmic (Gpdh, Q9VML0); CDP-diacylglycerol--glycerol-3-phosphate 3-phosphatidyltransferase (PL D, Q9VE36); Phosphatidylglycerophosphatase and protein-tyrosine phosphatase 1 (PTPMT1, Q9VCI6); Probable cardiolipin synthase (CMP-forming) (CLS, Q9VBN4)

Metabolites
CDP-DG(14:1(9Z)/16:1(9Z)); CDP-DG(18:3(9Z,12Z,15Z)/20:4(5Z,8Z,11Z,14Z)); CL(14:1(9Z)/16:1(9Z)/18:3(9Z,12Z,15Z)/20:4(5Z,8Z,11Z,14Z)); Coenzyme A; Cytidine monophosphate; Cytidine triphosphate; Dihydroxyacetone phosphate; Glycerol 3-phosphate; Hydrogen Ion; LPA(14:1(9Z)/0:0); Myristoleoyl-CoA; NAD; NADH; PA(14:1(9Z)/16:1(9Z)); PG(14:1(9Z)/16:1(9Z)); PGP(14:1(9Z)/16:1(9Z)); Palmitoleyl-CoA; Phosphate; Pyrophosphate; Water

Reactions and transport
1. NADH + Dihydroxyacetone phosphate + Hydrogen Ion => NAD + Glycerol 3-phosphate; catalysed by Glycerol-3-phosphate dehydrogenase [NAD(+)], cytoplasmic (Gpdh)
2. Myristoleoyl-CoA + Glycerol 3-phosphate => Coenzyme A + LPA(14:1(9Z)/0:0); catalysed by BcDNA.GH07066 (mino)
3. LPA(14:1(9Z)/0:0) + Palmitoleyl-CoA => Coenzyme A + PA(14:1(9Z)/16:1(9Z)); catalysed by 1-acyl-sn-glycerol-3-phosphate acyltransferase (Agpat1)
4. Transport: PA(14:1(9Z)/16:1(9Z)) [Mitochondrial Outer Membrane] => PA(14:1(9Z)/16:1(9Z)) [Mitochondrial Inner Membrane]
5. PA(14:1(9Z)/16:1(9Z)) + Cytidine triphosphate => CDP-DG(14:1(9Z)/16:1(9Z)) + Pyrophosphate; catalysed by Phosphatidate cytidylyltransferase (CdsA-RA); EC 2.7.7.41
6. CDP-DG(14:1(9Z)/16:1(9Z)) + Glycerol 3-phosphate => PGP(14:1(9Z)/16:1(9Z)) + Cytidine monophosphate; catalysed by CDP-diacylglycerol--glycerol-3-phosphate 3-phosphatidyltransferase (PL D); EC 2.7.8.5
7. PGP(14:1(9Z)/16:1(9Z)) + Water => PG(14:1(9Z)/16:1(9Z)) + Phosphate; catalysed by Phosphatidylglycerophosphatase and protein-tyrosine phosphatase 1 (PTPMT1)
8. CDP-DG(18:3(9Z,12Z,15Z)/20:4(5Z,8Z,11Z,14Z)) + PG(14:1(9Z)/16:1(9Z)) => Cytidine monophosphate + CL(14:1(9Z)/16:1(9Z)/18:3(9Z,12Z,15Z)/20:4(5Z,8Z,11Z,14Z)); catalysed by Probable cardiolipin synthase (CMP-forming) (CLS)

Linked pathways
Glycolysis via Dihydroxyacetone phosphate

References
PMID 21676256, PMID 22409430, PMID 21985965, PMID 10731132, PMID 12537568, PMID 12537572